Reactions with no subsystem in Escherichia coli DEC14C
Subsystem of AGORA2 Escherichia coli DEC14C, a genome-scale metabolic model of Escherichia coli DEC14C, version 2.01. It holds 39 reactions and 16 genes.

- ADP [cytosol] + 4 proton [periplasm] + hydrogenphosphate [cytosol] -> ATP [cytosol] + Water [cytosol] + 3 proton [cytosol]. ATP synthase (four protons for one ATP), periplasmatic, no gene assigned.
- 2 proton [cytosol] + 0.5 O2 [cytosol] + Ubiquinol-8 [cytosol] -> Water [cytosol] + 2 proton [periplasm] + Ubiquinone-8 [cytosol]. cytochrome oxidase bd (ubiquinol-8: 2 protons), periplasmatic, no gene assigned.
- Formate [cytosol] + 3 proton [cytosol] + Ubiquinone-8 [cytosol] -> Carbon dioxide [cytosol] + 2 proton [periplasm] + Ubiquinol-8 [cytosol]. formate dehydrogenase (quinone-8: 2 protons), periplasmatic, no gene assigned.
- Reduced FMN + Isethionic acid + O2 -> FMN + glycolaldehyde + Water + proton + Sulfite in the cytosol. FMNH2-dependent monooxygenase (EC 1.14.14.5), encoded by BD97_RS17705 or WP_000055996.1. MetaNetX MNXR82815.
- Reduced FMN + methanesulfonate + O2 -> formaldehyde + FMN + Water + proton + Sulfite in the cytosol. FMNH2-dependent monooxygenase (methanesulfonate) (EC 1.14.14.34, 1.14.14.5, 1.14.14.), encoded by WP_000055996.1 or BD97_RS17705. MetaNetX MNXR82816.
- ethanesulfonate + Reduced FMN + O2 -> Acetaldehyde + FMN + Water + proton + Sulfite in the cytosol. FMNH2-dependent monooxygenase (ethanesulfonate), encoded by WP_000055996.1 or BD97_RS17705. MetaNetX MNXR82817.
- butanesulfonate + Reduced FMN + O2 -> Butanal + FMN + Water + proton + Sulfite in the cytosol. FMNH2-dependent monooxygenase (butanesulfonate) (EC 1.14.14.5), encoded by BD97_RS17705 or WP_000055996.1. MetaNetX MNXR82818.
- Reduced FMN + hexanesulfonate + O2 -> FMN + Water + proton + hexanal + Sulfite in the cytosol. FMN-dependent monooxygenase (hexanesulfonate), encoded by WP_000055996.1 or BD97_RS17705. MetaNetX MNXR94327.
- Reduced FMN + O2 + sulfoacetate -> FMN + glyoxylate + Water + proton + Sulfite in the cytosol. FMNH2-dependent monooxygenase (sulfoacetate), encoded by BD97_RS17705 or WP_000055996.1. MetaNetX MNXR82820.
- 2 Fe2+ + proton + Nicotinamide adenine dinucleotide <-> 2 Fe3+ + Nicotinamide adenine dinucleotide - reduced in the cytosol. Fe2 NAD oxidoreductase, encoded by BD97_RS18645. MetaNetX MNXR7459.
- 0.0030965 10-Formyltetrahydrofolate + 0.0030965 2-Demethylmenaquinone 8 + 0.0030965 5-Methyltetrahydrofolate + 0.0030965 acyl carrier protein + 0.025011 Peptidoglycan polymer (n subunits) + 0.0030965 Adenosylcobalamin + 0.42793 L-alanine + 0.0030965 S-Adenosyl-L-methionine + 0.2467 L-arginine + 0.20083 L-asparagine + 0.20083 L-aspartate + 40.1102 ATP + 0.0030965 calcium(2+) + 0.0030965 Chloride + 0.010648 cardiolipin (tetraoctadecanoyl, n-C18:0) + 0.010648 cardiolipin (14-methyl-hexadecanoyl, anteiso-C17) + 0.010648 cardiolipin (15-methyl-hexadecanoyl, iso-C17) + 0.0030965 Coenzyme A + 0.0030965 Co2+ + 0.025011 core oligosaccharide lipid A + 0.084104 CTP + 0.0030965 Cu2+ + 0.076147 L-cysteine + 0.015764 dATP + 0.016277 dCTP + 0.016277 dGTP + DNA replication + 0.02504 dTDP-L-rhamnose + 0.015764 dTTP + 0.0030965 Flavin adenine dinucleotide oxidized + 0.0030965 Fe2+ + 0.0030965 Fe3+ + 0.21909 L-glutamine + 0.21909 L-glutamate + 0.50987 Glycine + 0.0030965 Reduced glutathione + 0.13541 GTP + 35.5403 Water + 0.079264 L-histidine + 0.2418 L-isoleucine + 0.0030965 potassium + 0.02504 KDO(2)-lipid IV(A) with laurate + 0.37539 L-leucine + 0.28544 L-lysine + 0.1278 L-methionine + 0.0030965 magnesium + 0.0030965 Mn2+ + 0.0030965 Menaquinone 8 + 0.0030965 Nicotinamide adenine dinucleotide + 0.0030965 Nicotinamide adenine dinucleotide phosphate + 0.010648 phosphatidylethanolamine (dioctadecanoyl, n-C18:0) + 0.010648 Phosphatidylethanolamine (14-methyl-hexadecanoyl, anteiso-C17) + 0.010648 Phosphatidylethanolamine (15-methyl-hexadecanoyl, iso-C17) + 0.010648 Phosphatidylglycerol (dioctadecanoyl, n-C18:0) + 0.010648 Phosphatidylglycerol (14-methyl-hexadecanoyl, anteiso-C17) + 0.010648 Phosphatidylglycerol (15-methyl-hexadecanoyl, iso-C17) + 0.15452 L-phenylalanine + 0.0030965 Protoheme + 0.18435 L-proline + Protein biosynthesis + 0.0030965 Putrescine + 0.0030965 Pyridoxal 5-phosphate + 0.0030965 Ubiquinone-8 + 0.0030965 Riboflavin + RNA transcription + 0.17946 L-serine + 0.0030965 Siroheme + 0.0030965 sulfate + 0.0030965 Spermidine + 0.0030965 5,6,7,8-Tetrahydrofolate + 0.0030965 Thiamine diphosphate + 0.21107 L-threonine + 0.047202 L-tryptophan + 0.12068 L-tyrosine + 0.025011 Undecaprenyl diphosphate + 0.090832 UTP + 0.35223 L-valine + 0.0030965 Zinc -> 0.025011 Peptidoglycan polymer (n-1 subunits) + 40 ADP + 0.0030965 apoprotein + Produced biomass + 0.0030965 Cobinamide + 0.0030965 5,6-Dimethylbenzimidazole + 40 proton + 39.9969 hydrogenphosphate + 0.4846 Diphosphate in the cytosol. bio1, no gene assigned.
- proton + Nicotinamide adenine dinucleotide - reduced + Riboflavin -> Nicotinamide adenine dinucleotide + Reduced riboflavin in the cytosol. flavin reductase (NAD) (EC 1.5.1.36, 1.5.1.41), encoded by BD97_RS20140. MetaNetX MNXR82867.
- Reduced ferredoxin + Nicotinamide adenine dinucleotide phosphate -> Oxidized ferredoxin + proton + Nicotinamide adenine dinucleotide phosphate - reduced in the cytosol. frdo (EC 1.18.1.2), encoded by WP_000796332.1 or BD97_RS02450.
- Reduced ferredoxin -> Oxidized ferredoxin + Hydrogen in the cytosol. hydrogen:ferredoxin oxidoreductase (EC 1.12.7.2), no gene assigned.
- Hydrogen [cytosol] + 2 proton [cytosol] + Ubiquinone-8 [cytosol] -> 2 proton [periplasm] + Ubiquinol-8 [cytosol]. hydrogenase (ubiquinone-8: 2 protons), periplasmatic, no gene assigned.
- Hydrogen [cytosol] + 2 proton [cytosol] + Menaquinone 8 [cytosol] -> 2 proton [periplasm] + Menaquinol 8 [cytosol]. Hydrogenase (menaquinone8: 2 protons), periplasmatic, no gene assigned.
- 4 proton [cytosol] + Menaquinol 8 [cytosol] + 0.5 O2 [cytosol] -> Water [cytosol] + 4 proton [periplasm] + Menaquinone 8 [cytosol]. Cytochrome oxidase, proton pump (Menaquinol), periplasmatic, no gene assigned.
- proton + Menaquinone 8 + Nicotinamide adenine dinucleotide - reduced -> Menaquinol 8 + Nicotinamide adenine dinucleotide in the cytosol. NADH dehydrogenase (menaquinone-8 & 0 protons) (EC 1.6.5.3), encoded by BD97_RS16895 or WP_000211045.1. MetaNetX MNXR83428.
- 2 proton [cytosol] + Menaquinol 8 [cytosol] + 0.5 O2 [cytosol] -> Water [cytosol] + 2 proton [periplasm] + Menaquinone 8 [cytosol]. cytochrome oxidase bd (menaquinol-8: 2 protons), periplasmatic, no gene assigned.
- Dimethyl sulfoxide + Menaquinol 8 -> Dimethyl sulfide + Water + Menaquinone 8 in the cytosol. Dimethyl sulfoxide reductase (Menaquinol 8) (EC 1.8.5.3), encoded by BD97_RS17900 and BD97_RS17905 and unknown gene. MetaNetX MNXR26703.
- Dimethyl sulfoxide [periplasm] + Menaquinol 8 [cytosol] -> Dimethyl sulfide [periplasm] + Water [periplasm] + Menaquinone 8 [cytosol]. Dimethyl sulfoxide reductase (Menaquinol), periplasmatic, no gene assigned.
- 2 proton [periplasm] + 3 Menaquinol 8 [cytosol] + Nitrite [periplasm] -> 2 Water [periplasm] + 3 Menaquinone 8 [cytosol] + Ammonium [periplasm]. Ammonia-forming cytochrome c nitrite reductase, periplasmic (Menaquinol), periplasmatic, no gene assigned.
- 2 proton [cytosol] + Menaquinol 8 [cytosol] + Nitrate [cytosol] -> Water [cytosol] + 2 proton [periplasm] + Menaquinone 8 [cytosol] + Nitrite [cytosol]. Nitrate reductase (Menaquinol-8), periplasmatic, no gene assigned.
- 6 Ferricytochrome c + 2 Water + Ammonium <-> 6 Ferrocytochrome C + 8 proton + Nitrite in the cytosol. Cytochrome c nitrite reductase (EC 1.7.2.2), encoded by BD97_RS01690. MetaNetX MNXR93873.
- Menaquinol 8 [cytosol] + Nitrate [periplasm] -> Water [periplasm] + Menaquinone 8 [cytosol] + Nitrite [periplasm]. Respiratory nitrate reductase, periplasmic (Menaquinol), periplasmatic, no gene assigned.
- 2 proton [periplasm] + Nitrite [periplasm] + 3 Ubiquinol-8 [cytosol] -> 2 Water [periplasm] + Ammonium [periplasm] + 3 Ubiquinone-8 [cytosol]. Ammonia-forming cytochrome c nitrite reductase, periplasmic (Ubiquinol), periplasmatic, no gene assigned.
- proton + Menaquinol 8 + Trimethylamine N-oxide -> Water + Menaquinone 8 + trimethylamine in the cytosol. Trimethylamine N-oxide reductase (menaquinol 8) (EC 1.6.6.9), encoded by unknown gene and BD97_RS17905 and BD97_RS17900. MetaNetX MNXR26708.
- proton [periplasm] + Menaquinol 8 [cytosol] + Trimethylamine N-oxide [periplasm] -> Water [periplasm] + Menaquinone 8 [cytosol] + trimethylamine [periplasm]. Trimethylamine N-oxide reductase menaquinol 8 (extracellular) irreversible, periplasmatic, no gene assigned.
- 2-Demethylmenaquinol 8 [cytosol] + proton [periplasm] + Trimethylamine N-oxide [periplasm] <-> 2-Demethylmenaquinone 8 [cytosol] + Water [periplasm] + trimethylamine [periplasm]. Trimethylamine N-oxide reductase demethylmenaquinol 8 (extracellular), periplasmatic, no gene assigned.
- 2-Demethylmenaquinone 8 + Hydrogen -> 2-Demethylmenaquinol 8 in the cytosol. Hydrogenase (Demethylmenaquinone-8: 2 protons) (EC 1.12.99.6), encoded by (BD97_RS17530 or BD97_RS07355) and (BD97_RS07370 or BD97_RS17525). MetaNetX MNXR69268.
- 2-Demethylmenaquinol 8 + Dimethyl sulfoxide -> 2-Demethylmenaquinone 8 + Dimethyl sulfide + Water in the cytosol. Dimethyl sulfoxide reductase (Demethylmenaquinol 8) (EC 1.8.5.3), encoded by unknown gene and BD97_RS17905 and BD97_RS17900. MetaNetX MNXR26772.
- 2-Demethylmenaquinone 8 + proton + Nicotinamide adenine dinucleotide - reduced -> 2-Demethylmenaquinol 8 + Nicotinamide adenine dinucleotide in the cytosol. NADH dehydrogenase (demethylmenaquinone-8 & 0 protons) (EC 1.6.5.3), encoded by WP_000211045.1 or BD97_RS16895. MetaNetX MNXR26765.
- 2-Demethylmenaquinol 8 [cytosol] + Dimethyl sulfoxide [periplasm] -> 2-Demethylmenaquinone 8 [cytosol] + Dimethyl sulfide [periplasm] + Water [periplasm]. Dimethyl sulfoxide reductase (2-demethylmenaquinone), periplasmatic, no gene assigned.
- 2-Demethylmenaquinol 8 + proton + Trimethylamine N-oxide -> 2-Demethylmenaquinone 8 + Water + trimethylamine in the cytosol. Trimethylamine N-oxide reductase (demethylmenaquinol 8) (EC 1.6.6.9), encoded by BD97_RS17905 and unknown gene and BD97_RS17900. MetaNetX MNXR26771.
- proton + Nicotinamide adenine dinucleotide - reduced + Ubiquinone-8 -> Nicotinamide adenine dinucleotide + Ubiquinol-8 in the cytosol. NADH dehydrogenase (ubiquinone-8 ) (EC 1.6.5.3), encoded by WP_000211045.1 or BD97_RS16895. MetaNetX MNXR83430.
- 4.5 proton [cytosol] + Nicotinamide adenine dinucleotide - reduced [cytosol] + Ubiquinone-8 [cytosol] -> 3.5 proton [periplasm] + Nicotinamide adenine dinucleotide [cytosol] + Ubiquinol-8 [cytosol]. NADH dehydrogenase (ubiquinone-8 & 3.5 protons), periplasmatic, no gene assigned.
- 2 proton [cytosol] + Nitrate [cytosol] + Ubiquinol-8 [cytosol] -> Water [cytosol] + 2 proton [periplasm] + Nitrite [cytosol] + Ubiquinone-8 [cytosol]. Nitrate reductase (Ubiquinol-8), periplasmatic, no gene assigned.
- Nitrate [periplasm] + Ubiquinol-8 [cytosol] -> Water [periplasm] + Nitrite [periplasm] + Ubiquinone-8 [cytosol]. Respiratory nitrate reductase, periplasmic (Ubiquinol), periplasmatic, no gene assigned.
- Glycerol 3-phosphate + Chinone <-> Dihydroxyacetone phosphate + Hydroquinone in the cytosol. sn-glycerol 3-phosphate:quinone oxidoreductase, encoded by WP_000448140.1.